Path2Models BMID000000141154: Galactose metabolism
Organism: Haemophilus parainfluenzae (strain T3T1)
15 reactions and 12 genes.
The model assigns no subsystems; reactions are grouped by the KEGG pathway of their KEGG reaction, so a group may be only a fragment of its pathway. Arrows are two-way because the pipeline did not curate directions.

1. UTP:alpha-D-glucose-1-phosphate uridylyltransferase, EC 2.7.7.9
   H(+) + diphosphate(3-) + UDP-D-glucose(2-) ⇌ H(+) + UTP (3-) + alpha-D-glucose 1-phosphate(2-)  (intracellular)
   Genes: PARA_10330 or MetaCyc_GH07_1056_MONOMER

2. UDP-glucose:alpha-D-galactose-1-phosphate uridylyltransferase, EC 2.7.7.12
   alpha-D-galactose 1-phosphate(2-) + UDP-D-glucose(2-) ⇌ alpha-D-glucose 1-phosphate(2-) + UDP-alpha-D-galactose  (intracellular)
   Genes: PARA_11190 or MetaCyc_GH07_1151_MONOMER

3. alpha-D-Glucose 1-phosphate 1,6-phosphomutase, EC 5.4.2.10, 5.4.2.2, 5.4.2.5, 5.4.2.6, 5.4.2.8
   alpha-D-glucose 6-phosphate(2-) ⇌ alpha-D-glucose 1-phosphate(2-)  (intracellular)
   Genes: MetaCyc_GH07_902_MONOMER

4. UDP-glucose 4-epimerase, EC 5.1.3.2
   UDP-D-glucose(2-) ⇌ UDP-alpha-D-galactose  (intracellular)
   Genes: PARA_01330 or MetaCyc_GH07_132_MONOMER

5. UTP:alpha-D-galactose-1-phosphate uridylyltransferase, EC 2.7.7.10
   H(+) + diphosphate(3-) + UDP-alpha-D-galactose ⇌ H(+) + UTP (3-) + alpha-D-galactose 1-phosphate(2-)  (intracellular)
   Genes: PARA_11190 or MetaCyc_GH07_1151_MONOMER

6. ATP:D-galactose 1-phosphotransferase, EC 2.7.1.6
   H(+) + alpha-D-galactose 1-phosphate(2-) + ADP ⇌ ATP + D-galactopyranose  (intracellular)
   Genes: PARA_11200

7. Lactose galactohydrolase, EC 3.2.1.108, 3.2.1.23
   H2O + lactose ⇌ D-galactopyranose + alpha-D-glucose  (intracellular)
   Genes: PARA_19840

8. Galactan galactohydrolase, EC 3.2.1.23
   H2O + galactan ⇌ galactan + D-galactopyranose  (intracellular)
   Genes: PARA_19840

9. UTP:D-Tagatose 6-phosphate 1-phosphotransferase, EC 2.7.1.11
   2 H(+) + D-tagatose 1,6-bisphosphate + UDP ⇌ UTP (3-) + D-tagatofuranose 6-phosphate(2-)  (intracellular)
   Genes: PARA_09800

10. ATP:D-tagatose-6-phosphate 1-phosphotransferase, EC 2.7.1.11, 2.7.1.144, 2.7.1.145, 2.7.1.56
   H(+) + D-tagatose 1,6-bisphosphate + ADP ⇌ ATP + D-tagatofuranose 6-phosphate(2-)  (intracellular)
   Genes: PARA_09800

11. CTP:D-Tagatose 6-phosphate 1-phosphotransferase, EC 2.7.1.11
   2 H(+) + D-tagatose 1,6-bisphosphate + CDP ⇌ CTP(3-) + D-tagatofuranose 6-phosphate(2-)  (intracellular)
   Genes: PARA_09800

12. ITP:D-Tagatose 6-phosphate 1-phosphotransferase, EC 2.7.1.11
   2 H(+) + D-tagatose 1,6-bisphosphate + IDP ⇌ ITP(3-) + D-tagatofuranose 6-phosphate(2-)  (intracellular)
   Genes: PARA_09800

13. Stachyose fructohydrolase, EC 3.2.1.26
   stachyose + H2O ⇌ beta-D-fructofuranose + manninotriose  (intracellular)
   Genes: PARA_15170

14. Raffinose fructohydrolase, EC 3.2.1.26
   H2O + raffinose ⇌ melibiose + beta-D-fructofuranose  (intracellular)
   Genes: PARA_15170

15. N-acetyl-D-galactosamine 6-phosphate amidohydrolase, EC 3.5.1.25
   H2O + N-acetyl-D-galactosamine 6-phosphate ⇌ acetate + D-galactosamine 6-phosphate  (intracellular)
   Genes: MetaCyc_GH07_61_MONOMER

Genes: PARA_10330, MetaCyc_GH07_1056_MONOMER, PARA_09800, PARA_15170, PARA_19840, PARA_01330, MetaCyc_GH07_132_MONOMER, PARA_11190, MetaCyc_GH07_1151_MONOMER, PARA_11200, MetaCyc_GH07_61_MONOMER, MetaCyc_GH07_902_MONOMER